Murein Recycling in an organism or community that the file does not name
Subsystem of bin16.mdl (vicru93/Community-scale-metabolic-modelling-in-AD), a genome-scale metabolic model of an organism or community that the file does not name. It holds 7 reactions and 18 genes.
The model file names no subsystems; reactions are grouped by the subsystem or pathway that their identifiers have in BiGG, VMH, KEGG or MetaCyc, so a group may be only a fragment of its pathway.

- H2O + two disacharide linked murein units, tetrapeptide corsslinked tetrapeptide (A2pm->D-ala) (middle of chain) <=> two linked disacharide tetrapeptide murein units (uncrosslinked, middle of chain) in the cytosol. murein D,D-endopeptidase (murein4px4p) (periplasm), encoded by bin16_IDBA_re-assembly_contigs.fa_assembly.RAST.CDS.1597 and bin16_IDBA_re-assembly_contigs.fa_assembly.RAST.CDS.1782_mRNA and bin16_IDBA_re-assembly_contigs.fa_assembly.RAST.CDS.42_mRNA and bin16_IDBA_re-assembly_contigs.fa_assembly.RAST.CDS.2303_mRNA and bin16_IDBA_re-assembly_contigs.fa_assembly.RAST.CDS.37 and bin16_IDBA_re-assembly_contigs.fa_assembly.RAST.CDS.119_mRNA and bin16_IDBA_re-assembly_contigs.fa_assembly.RAST.CDS.37_mRNA and bin16_IDBA_re-assembly_contigs.fa_assembly.RAST.CDS.2307_mRNA and bin16_IDBA_re-assembly_contigs.fa_assembly.RAST.CDS.2303 and bin16_IDBA_re-assembly_contigs.fa_assembly.RAST.CDS.2307 and bin16_IDBA_re-assembly_contigs.fa_assembly.RAST.CDS.119 and bin16_IDBA_re-assembly_contigs.fa_assembly.RAST.CDS.1782 and bin16_IDBA_re-assembly_contigs.fa_assembly.RAST.CDS.42 and bin16_IDBA_re-assembly_contigs.fa_assembly.RAST.CDS.1597_mRNA. MetaNetX MNXR101434.
- H2O + UDP-N-acetylmuramoyl-L-alanyl-D-gamma-glutamyl-meso-2,6-diaminopimelate-D-alanine <=> D-Alanine + UDP-N-acetylmuramoyl-L-alanyl-D-gamma-glutamyl-meso-2-6-diaminopimelate in the cytosol. UDP-N-acetylmuramoyl-L-alanyl-D-gamma-glutamyl-meso-2,6-diaminopimelate-D-alanine L,D-carboxypeptidase, encoded by bin16_IDBA_re-assembly_contigs.fa_assembly.RAST.CDS.626_mRNA and bin16_IDBA_re-assembly_contigs.fa_assembly.RAST.CDS.626. MetaNetX MNXR136006.
- H2O + N-Acetyl-D-glucosamine(anhydrous)N-Acetylmuramyl-tripeptide <=> L-alanine-D-glutamate-meso-2,6-diaminoheptanedioate + N-Acetyl-D-glucosamine(anhydrous)N-Acetylmuramic acid in the cytosol. N-Acetyl-D-glucosamine(anhydrous)N-Acetylmuramyl-tripeptide amidase, encoded by bin16_IDBA_re-assembly_contigs.fa_assembly.RAST.CDS.2433_mRNA and bin16_IDBA_re-assembly_contigs.fa_assembly.RAST.CDS.2433. MetaNetX MNXR95543.
- H2O + 1,6-anhydrous-N-Acetylmuramyl-tripeptide <=> L-alanine-D-glutamate-meso-2,6-diaminoheptanedioate + 1,6-anhydrous-N-Acetylmuramate in the cytosol. anhydrous-N-Acetylmuramyl-tripeptide amidase, encoded by bin16_IDBA_re-assembly_contigs.fa_assembly.RAST.CDS.2433_mRNA and bin16_IDBA_re-assembly_contigs.fa_assembly.RAST.CDS.2433. MetaNetX MNXR95792.
- H2O + 1,6-anhydrous-N-Acetylmuramyl-tetrapeptide <=> L-alanine-D-glutamate-meso-2,6-diaminoheptanedioate-D-alanine + 1,6-anhydrous-N-Acetylmuramate in the cytosol. anhydrous-N-Acetylmuramyl-tetrapeptide amidase, encoded by bin16_IDBA_re-assembly_contigs.fa_assembly.RAST.CDS.2433_mRNA and bin16_IDBA_re-assembly_contigs.fa_assembly.RAST.CDS.2433. MetaNetX MNXR95793.
- H2O + N-Acetyl-D-glucosamine(anhydrous)N-Acetylmuramyl-tetrapeptide <=> L-alanine-D-glutamate-meso-2,6-diaminoheptanedioate-D-alanine + N-Acetyl-D-glucosamine(anhydrous)N-Acetylmuramic acid in the cytosol. N-Acetyl-D-glucosamine(anhydrous)N-Acetylmuramyl-tetrapeptide amidase, encoded by bin16_IDBA_re-assembly_contigs.fa_assembly.RAST.CDS.2433_mRNA and bin16_IDBA_re-assembly_contigs.fa_assembly.RAST.CDS.2433. MetaNetX MNXR95546.
- H2O + three disacharide linked murein units (tetrapeptide crosslinked tetrapeptide (A2pm->D-ala) & tetrapeptide corsslinked tetrapeptide (A2pm->D-ala)) (middle of chain) <=> three disacharide linked murein units (tetrapeptide crosslinked tetrapeptide (A2pm->D-ala), one uncrosslinked tetrapaptide) (middle of chain) in the cytosol. murein D,D-endopeptidase (murein4px4px4p) (periplasm), encoded by bin16_IDBA_re-assembly_contigs.fa_assembly.RAST.CDS.1597 and bin16_IDBA_re-assembly_contigs.fa_assembly.RAST.CDS.1782_mRNA and bin16_IDBA_re-assembly_contigs.fa_assembly.RAST.CDS.42_mRNA and bin16_IDBA_re-assembly_contigs.fa_assembly.RAST.CDS.2303_mRNA and bin16_IDBA_re-assembly_contigs.fa_assembly.RAST.CDS.37 and bin16_IDBA_re-assembly_contigs.fa_assembly.RAST.CDS.119_mRNA and bin16_IDBA_re-assembly_contigs.fa_assembly.RAST.CDS.37_mRNA and bin16_IDBA_re-assembly_contigs.fa_assembly.RAST.CDS.2307_mRNA and bin16_IDBA_re-assembly_contigs.fa_assembly.RAST.CDS.2303 and bin16_IDBA_re-assembly_contigs.fa_assembly.RAST.CDS.2307 and bin16_IDBA_re-assembly_contigs.fa_assembly.RAST.CDS.119 and bin16_IDBA_re-assembly_contigs.fa_assembly.RAST.CDS.1782 and bin16_IDBA_re-assembly_contigs.fa_assembly.RAST.CDS.42 and bin16_IDBA_re-assembly_contigs.fa_assembly.RAST.CDS.1597_mRNA. MetaNetX MNXR101437.